One subsystem of 1307.4627 (emmamglass/PATHGENN), a genome-scale metabolic model of Streptococcus suis: 7 reactions and 18 genes.
The model file names no subsystems; reactions are grouped by the subsystem or pathway that their identifiers have in BiGG, VMH, KEGG or MetaCyc, so a group may be only a fragment of its pathway.
The model names genes by KEGG entries, such as bsym:CIT39_26695. These are probably homologs, not this organism's own genes.

reaction | equation | compartment | EC | gene rule | PMID
ATP:selenate adenylyltransferase | Selenate + ATP ⇌ PPi + Adenylylselenate | cytosol | 2.7.7.4 | bsym:CIT39_26695 or gur:Gura_3828 or bvl:BF3285c1_0489 or ksc:CD178_02331 or bob:GN304_01215 or cfm:BJL90_12025 or brk:CWS35_01960 | -
Hydrogen selenide:NADP+ oxidoreductase | Selenite + 3 NADPH + 4 H+ ⇌ Selenide + 3 H2O + 3 NADP | cytosol | 1.8.1.-, 1.8.1.9 | upi:EJG51_003790 or ccur:IAR63_01825 or ssu:SSU05_1737 or mhad:B586_16720 | -
Selenide,Water Dikinase | H2O + ATP + Selenide ⇌ Selenophosphate + Phosphate + AMP + H+ | cytosol | 2.7.9.3 | let:O77CONTIG1_03744 | -
methaneselenol:NADP+ oxidoreductase | Methylselenic acid + 2 NADPH + 3 H+ ⇌ Methaneselenol + 2 H2O + 2 NADP | cytosol | 1.8.1.9 | upi:EJG51_003790 or ccur:IAR63_01825 or ssu:SSU05_1737 or mhad:B586_16720 | -
O-phosphorylhomoserine phosphate-lyase (adding selenocysteine) | Selenocysteine + O-Phosphorylhomoserine ⇌ Phosphate + Selenocystathionine | cytosol | 2.5.1.48 | srp:SSUST1_1435 | -
Selenocystathionine L-homocysteine-lyase (deaminating) | Selenocystathionine + H2O ⇌ NH3 + Pyruvate + Selenohomocysteine | cytosol | 4.4.1.8 | ssut:TL13_1367 or tta:Theth_1508 | -
5-methyltetrahydropteroyltri-L-glutamate:L-selenohomocysteine Se-methyltransferase | Selenohomocysteine + 5-Methyltetrahydropteroyltri-L-glutamate ⇌ Selenomethionine + Tetrahydropteroyltri-L-glutamate | cytosol | 2.1.1.13, 2.1.1.14 | sst:SSUST3_1615 or daa:AKL17_2636 or ssk:SSUD12_0633 | -

Subsystem: Selenocompound metabolism